Pentose phosphate pathway in Bacillus atrophaeus SRCM101359
Subsystem of EMBL GEMs Bacillus atrophaeus SRCM101359, a genome-scale metabolic model of Bacillus atrophaeus SRCM101359. It holds 10 reactions and 10 genes.
The model file names no subsystems; reactions are grouped by the subsystem or pathway that their identifiers have in BiGG, VMH, KEGG or MetaCyc, so a group may be only a fragment of its pathway.

reaction | equation | compartment | EC | gene rule | PMID
EDA: 2-dehydro-3-deoxy-phosphogluconate aldolase | 2-Dehydro-3-deoxy-D-gluconate 6-phosphate => Glyceraldehyde 3-phosphate + Pyruvate | cytosol | 4.1.2.55 | WP_088117437.1 | -
TALA: Transaldolase | Glyceraldehyde 3-phosphate + Sedoheptulose 7-phosphate <=> D-Erythrose 4-phosphate + D-Fructose 6-phosphate | cytosol | 2.2.1.2 | fsa | -
TKT2: Transketolase | D-Erythrose 4-phosphate + D-Xylulose 5-phosphate <=> D-Fructose 6-phosphate + Glyceraldehyde 3-phosphate | cytosol | 2.2.1.1 | tkt | -
TKT1: Transketolase | Alpha-D-Ribose 5-phosphate + D-Xylulose 5-phosphate <=> Glyceraldehyde 3-phosphate + Sedoheptulose 7-phosphate | cytosol | 2.2.1.1 | tkt | -
G6PDH2r: Glucose 6-phosphate dehydrogenase | D-Glucose 6-phosphate + NADP+ <=> 6-phospho-D-glucono-1,5-lactone + H+ + NADPH | cytosol | 1.1.1.49 | WP_088117536.1 | -
PGL: 6-phosphogluconolactonase | 6-phospho-D-glucono-1,5-lactone + H2O => 6-Phospho-D-gluconate + H+ | cytosol | 3.1.1.31 | WP_003327400.1 | -
GND: Phosphogluconate dehydrogenase | 6-Phospho-D-gluconate + NADP+ => CO2 + NADPH + D-Ribulose 5-phosphate | cytosol | 1.1.1.44 | gndA or WP_088118350.1 | -
RPE: Ribulose 5-phosphate 3-epimerase | D-Ribulose 5-phosphate <=> D-Xylulose 5-phosphate | cytosol | 5.1.3.1 | WP_010788578.1 | -
RPI: Ribose-5-phosphate isomerase | Alpha-D-Ribose 5-phosphate <=> D-Ribulose 5-phosphate | cytosol | 5.3.1.6 | rpiB | -
G6PI: Glucose 6 phosphate isomerase | D-Glucose 6-phosphate <=> Beta D glucose 6 phosphate | cytosol | 5.3.1.9 | AAHT65_RS01490 | -